One subsystem of KBase model GCF_000024565.1, a genome-scale metabolic model of Streptobacillus moniliformis DSM 12112: 13 reactions and 3 genes.
The model file names no subsystems; reactions are grouped by the subsystem or pathway that their identifiers have in BiGG, VMH, KEGG or MetaCyc, so a group may be only a fragment of its pathway.

reaction | equation | compartment | EC | gene rule | PMID
(3R)-3-Hydroxypalmitoyl-[acyl-carrier-protein]:NADP+ oxidoreductase | NADP + R-3-hydroxypalmitoyl-acyl-carrierprotein- <=> NADPH + 3-oxohexadecanoyl-acp | cytosol | 1.1.1.100, 2.3.1.85, 2.3.1.86 | SMON_RS05090 | -
(3R)-3-Hydroxydodecanoyl-[acyl-carrier-protein]:NADP+ oxidoreductase | NADP + D-3-Hydroxydodecanoyl-[acp] <=> NADPH + 3-oxododecanoyl-acp | cytosol | 1.1.1.100, 2.3.1.85, 2.3.1.86 | SMON_RS05090 | -
(3R)-3-Hydroxydecanoyl-[acyl-carrier-protein]:NADP+ oxidoreductase | NADP + (R)-3-Hydroxydecanoyl-[acyl-carrier protein] <=> NADPH + H+ + 3-oxodecanoyl-acp | cytosol | 1.1.1.100, 2.3.1.85, 2.3.1.86 | SMON_RS05090 | -
(3R)-3-Hydroxyhexanoyl-[acyl-carrier-protein]:NADP+ oxidoreductase | NADP + D-3-Hydroxyhexanoyl-[acp] <=> NADPH + 3-Oxohexanoyl-[acp] | cytosol | 1.1.1.100, 2.3.1.85, 2.3.1.86 | SMON_RS05090 | -
fatty-acid--CoA ligase (hexadecenoate), peroxisomal | ATP + CoA + hexadecenoate <=> PPi + AMP + Hexadecenoyl-CoA | cytosol | - | SMON_RS07380 and SMON_RS07385 | -
(3R)-3-Hydroxybutanoyl-[acyl-carrier protein]:NADP+ oxidoreductase | NADP + (R)-3-Hydroxybutanoyl-[acyl-carrier protein] <=> NADPH + Acetoacetyl-ACP | cytosol | 1.1.1.100, 2.3.1.85, 2.3.1.86 | SMON_RS05090 | -
FabH | CoA + CO2 + Acetoacetyl-ACP => Acetyl-CoA + Malonyl-acyl-carrierprotein- | cytosol | 2.3.1.180 | - | -
Palmitate:CoA ligase (AMP-forming) | ATP + CoA + Palmitate => PPi + AMP + H+ + Palmitoyl-CoA | cytosol | 6.2.1.3 | SMON_RS07380 and SMON_RS07385 | -
(3R)-3-Hydroxytetradecanoyl-[acyl-carrier-protein]:NADP+ oxidoreductase | NADP + HMA <=> NADPH + 3-oxotetradecanoyl-acp | cytosol | 1.1.1.100, 2.3.1.85, 2.3.1.86 | SMON_RS05090 | -
(3R)-3-Hydroxyoctanoyl-[acyl-carrier-protein]:NADP+ oxidoreductase | NADP + (R)-3-Hydroxyoctanoyl-[acyl-carrier protein] <=> NADPH + H+ + 3-oxooctanoyl-acp | cytosol | 1.1.1.100, 2.3.1.85, 2.3.1.86 | SMON_RS05090 | -
fatty-acyl-ACP synthase (n-C16:1ACP), mitochondrial | 3 H2O + 3 NADP + CO2 + ACP + Hexadecenoyl-ACP => 3 NADPH + O2 + 2 H+ + Myristoyl-ACP + Malonyl-acyl-carrierprotein- | cytosol | - | - | -
fatty-acyl-ACP synthase (n-C14:0ACP), mitochondrial | H2O + 2 NADP + CO2 + Myristoyl-ACP + ACP => 2 NADPH + 2 H+ + Dodecanoyl-ACP + Malonyl-acyl-carrierprotein- | cytosol | - | - | -
fatty-acid--CoA ligase (tetradecenoate), peroxisomal | PPi + AMP + Tetradecenoyl-CoA => ATP + CoA + tetradecenoate | cytosol | - | - | -

Genes: SMON_RS05090, SMON_RS07380, SMON_RS07385

Subsystem: Fatty acid biosynthesis